1496.2546.PATRIC.KEGGprot.bhi (csbl/cdifficile_diet_interactions): Monoterpenoid biosynthesis
Organism: an organism or community that the file does not name
4 reactions and 1 gene.
The model file names no subsystems; reactions are grouped by the subsystem or pathway that their identifiers have in BiGG, VMH, KEGG or MetaCyc, so a group may be only a fragment of its pathway.

reaction | equation | compartment | EC | gene rule | PMID
rxn01786_c: (-)-Limonene,NADPH:oxygen oxidoreductase (6-hydroxylating) | Limonene + NADPH + O2 + H+ → (-)-trans-Carveol + H2O + NADP | cytosol | 1.14.13.48 | ag:AAC25032 | -
rxn19263_c: Carveol Dehydrogenase | NADP + (-)-trans-Carveol ⇌ Carvol + NADPH + H+ | cytosol | 1.1.1.243 | ag:AAC25032 | -
rxn01788_c: (-)-Limonene,NADPH:oxygen oxidoreductase (7-hydroxylating) | NADPH + O2 + H+ + Limonene → Perillyl alcohol + H2O + NADP | cytosol | 1.14.13.49 | ag:AAC25032 | -
rxn01467_c: Geranyl-Diphosphate Diphosphate-Lyase [Cyclizing, (-)-Endo-Fenchol-Forming] | H2O + Geranyldiphosphate ⇌ Fenchyl alcohol + PPi + H+ | cytosol | 4.2.3.10 | - | -